N-glycan degradation in Homo sapiens
Subsystem of Recon2.v04 (opencobra/cobratoolbox), a genome-scale metabolic model of Homo sapiens. It holds 16 reactions and 15 genes.

1. alpha-mannosidase (A_MANASE), EC 3.2.1.24
   2 Water + (alpha-D-mannosyl)2-beta-D-mannosyl-N-acetylglucosamine -> 2 D-Mannose + beta-1,4-mannose-N-acetylglucosamine  (cytosol)
   Genes: MAN2C1

2. endo-beta-N-acetylglucosaminidase (ENGASE), EC 3.2.1.96
   Water + de-Fuc form of PA6 (w/o peptide linkage) -> N-acetyl-D-glucosamine + de-Fuc, reducing GlcNAc removed form of PA6 (w/o peptide linkage)  (cytosol)
   Genes: ENGASE
   Evidence: PMID 12114544

3. sialidase (SIAASE), EC 3.2.1.18
   2 Water + de-Fuc, reducing GlcNAc removed form of PA6 (w/o peptide linkage) -> 2 N-acetylneuraminate + de-Fuc, reducing GlcNAc removed, de-Sia form of PA6 (w/o peptide linkage)  (cytosol)
   Genes: (NEU2) or (NEU4)
   Evidence: PMID 10191093

4. endo-beta-N-acetylglucosaminidase (ENGASE2), EC 3.2.1.96
   Water + n2m2nmasn (w/o peptide linkage) -> N-acetyl-D-glucosamine + reducing GlcNAc removed form of n2m2nmasn (w/o peptide)  (cytosol)
   Genes: ENGASE
   Evidence: PMID 12114544

5. alpha-fucosidase, extracellular (FUCASEe), EC 3.2.1.51
   Water + PA6 -> L-fucose + de-Fuc form of PA6  (extracellular space)
   Genes: FUCA2

6. alpha-fucosidase, lysosomal (FUCASEly), EC 3.2.1.51
   Water + PA6 -> L-fucose + de-Fuc form of PA6  (lysosome)
   Genes: FUCA1

7. glycosylasparaginase, lysosomal (GASNASEly), EC 3.5.1.26
   Water + de-Fuc form of PA6 -> protein-linked asparagine residue (N-glycosylation site) + de-Fuc form of PA6 (w/o peptide linkage)  (lysosome)
   Genes: AGA

8. endo-beta-N-acetylglucosaminidase, lysosomal (ENGASEly), EC 3.2.1.96
   Water + de-Fuc form of PA6 (w/o peptide linkage) -> N-acetyl-D-glucosamine + de-Fuc, reducing GlcNAc removed form of PA6 (w/o peptide linkage)  (lysosome)

9. sialidase, lysosomal (SIAASEly), EC 3.2.1.18
   2 Water + de-Fuc, reducing GlcNAc removed form of PA6 (w/o peptide linkage) -> 2 N-acetylneuraminate + de-Fuc, reducing GlcNAc removed, de-Sia form of PA6 (w/o peptide linkage)  (lysosome)
   Genes: (CTSA) and (GLB1) and (GALNS) and (NEU1)
   Evidence: PMID 11550799, 1755850, 1794986, 1953646, 2111707, 3143362, 39554, 7213753, 7575473, 8985184, 9020182, 9054950

10. beta-galactosidase, lysosomal (GALASE1ly), EC 3.2.1.23
   2 Water + de-Fuc, reducing GlcNAc removed, de-Sia form of PA6 (w/o peptide linkage) -> de-Fuc, reducing GlcNAc removed, de-Sia, de-Gal form of PA6 (w/o peptide linkage) + 2 D-Galactose  (lysosome)
   Genes: (CTSA) and (GLB1) and (GALNS) and (NEU1) or (CTSA) and (GLB1)
   Evidence: PMID 11550799, 1755850, 1794986, 1953646, 2111707, 3143362, 39554, 7213753, 7575473, 8985184, 9020182, 9054950

11. beta-N-acetylhexosaminidase, lysosomal (AHEXASEly), EC 3.2.1.52
   2 Water + de-Fuc, reducing GlcNAc removed, de-Sia, de-Gal form of PA6 (w/o peptide linkage) -> (alpha-D-mannosyl)2-beta-D-mannosyl-N-acetylglucosamine + 2 N-acetyl-D-glucosamine  (lysosome)
   Genes: (HEXA) or (HEXB) or (HEXA and HEXB)
   Evidence: PMID 10336991, 11707436, 12706724

12. alpha-mannosidase, lysosomal (A_MANASEly), EC 3.2.1.24
   2 Water + (alpha-D-mannosyl)2-beta-D-mannosyl-N-acetylglucosamine -> 2 D-Mannose + beta-1,4-mannose-N-acetylglucosamine  (lysosome)
   Genes: MAN2B1
   Evidence: PMID 8910458

13. beta-mannosidase, lysosomal (B_MANNASEly), EC 3.2.1.25
   Water + beta-1,4-mannose-N-acetylglucosamine -> D-Mannose + N-acetyl-D-glucosamine  (lysosome)
   Genes: MANBA
   Evidence: PMID 9384606

14. glycosylasparaginase, lysosomal (GASNASE2ly), EC 3.5.1.26
   Water + N-Acetyl-beta-D-glucosaminyl-1,2-alpha-D-mannosyl-1,3-(N-acetyl-beta-D-glucosaminyl-1,2-alpha-D-mannosyl-1,6)-(N-acetyl-beta-D-glucosaminyl-1,4)-beta-D-mannosyl-1,4-N-acetyl-beta-D-glucosaminyl-R -> protein-linked asparagine residue (N-glycosylation site) + n2m2nmasn (w/o peptide linkage)  (lysosome)
   Genes: AGA

15. endo-beta-N-acetylglucosaminidase, lysosomal (ENGASE2ly), EC 3.2.1.96
   Water + n2m2nmasn (w/o peptide linkage) -> N-acetyl-D-glucosamine + reducing GlcNAc removed form of n2m2nmasn (w/o peptide)  (lysosome)

16. beta-N-acetylhexosaminidase, lysosomal (AHEXASE2ly), EC 3.2.1.52
   3 Water + reducing GlcNAc removed form of n2m2nmasn (w/o peptide) -> (alpha-D-mannosyl)2-beta-D-mannosyl-N-acetylglucosamine + 3 N-acetyl-D-glucosamine  (lysosome)
   Genes: (HEXB) or (HEXA) or (HEXA and HEXB)
   Evidence: PMID 10336991, 11707436, 12706724

Genes: MAN2C1, MAN2B1, HEXB, HEXA, MANBA, ENGASE, FUCA2, FUCA1, CTSA, GLB1, GALNS, NEU1, AGA, NEU2, NEU4